AGORA 1.03 Ruminococcus bicirculans 80/3: Fructose and mannose metabolism
Organism: Ruminococcus bicirculans 80/3
6 reactions and 5 genes.

1. D-Fructose 1-Phosphate D-Glyceraldehyde-3-Phosphate-Lyase (FBA2), EC 4.1.2.13
   D-Fructose 1-phosphate <=> Dihydroxyacetone phosphate + D-Glyceraldehyde  (cytosol)
   Genes: 1160721.6.peg.823

2. Hexokinase (D-Mannose:ATP) (HEX4), EC 2.7.1.1, 2.7.1.7
   ATP + D-Mannose => ADP + H+ + D-Mannose 6-phosphate  (cytosol)

3. Mannose-6-Phosphate Isomerase (MAN6PI), EC 5.3.1.8
   D-Mannose 6-phosphate <=> D-Fructose 6-phosphate  (cytosol)
   Genes: 1160721.6.peg.644

4. Phosphomannomutase (PMANM), EC 5.4.2.8
   D-Mannose 1-phosphate <=> D-Mannose 6-phosphate  (cytosol)
   Genes: 1160721.6.peg.1985

5. xylose isomerase (XYLI2), EC 5.3.1.5
   D-glucose <=> D-Fructose  (cytosol)
   Genes: 1160721.6.peg.85

6. Hexokinase (D-Fructose:ATP) (HEX7), EC 2.7.1.1, 2.7.1.4
   ATP + D-Fructose => ADP + D-Fructose 6-phosphate + H+  (cytosol)
   Genes: 1160721.6.peg.619

Genes: 1160721.6.peg.823, 1160721.6.peg.619, 1160721.6.peg.644, 1160721.6.peg.1985, 1160721.6.peg.85